One subsystem of unknown_taxon_SEED_model (freiburgermsu/CommScores), a genome-scale metabolic model of an organism or community that the file does not name: 9 reactions and 13 genes.
The model file names no subsystems; reactions are grouped by the subsystem or pathway that their identifiers have in BiGG, VMH, KEGG or MetaCyc, so a group may be only a fragment of its pathway.

1. 5-methyltetrahydrofolate:NADP+ oxidoreductase, EC 1.5.1.20
   NADP + 5-Methyltetrahydrofolate <=> NADPH + H+ + 5-10-Methylenetetrahydrofolate  (cytosol)
   Genes: Ecoli_S20_assembly.RAST.CDS.2847 or Ecoli_S20_assembly.RAST.CDS.2847_mRNA

2. 5,10-methylenetetrahydrofolate:NADP+ oxidoreductase, EC 1.5.1.5
   NADP + 5-10-Methylenetetrahydrofolate <=> NADPH + 5-10-Methenyltetrahydrofolate  (cytosol)
   Genes: Ecoli_S20_assembly.RAST.CDS.4088

3. 5,10-Methenyltetrahydrofolate 5-hydrolase(decyclizing), EC 3.5.4.9
   H2O + 5-10-Methenyltetrahydrofolate <=> H+ + 10-Formyltetrahydrofolate  (cytosol)
   Genes: Ecoli_S20_assembly.RAST.CDS.4088

4. rxn03005, EC 2.1.2.2
   2 H+ + Tetrahydrofolate + N-Formyl-GAR <=> H2O + 5-10-Methenyltetrahydrofolate + GAR  (cytosol)
   Genes: Ecoli_S20_assembly.RAST.CDS.1806 or Ecoli_S20_assembly.RAST.CDS.1806_mRNA

5. S Aminomethyldihydrolipoylprotein 6S tetrahydrofolate aminomethyltransferase ammonia forming, EC 2.1.2.10
   H2O + 5-10-Methenyltetrahydrofolate <=> H+ + 5-Formyltetrahydrofolate  (cytosol)
   Genes: Ecoli_S20_assembly.RAST.CDS.1859 or Ecoli_S20_assembly.RAST.CDS.1859_mRNA

6. 5-Formyltetrahydrofolate cyclo-ligase (ADP-forming), EC 6.3.3.2
   ATP + 5-Formyltetrahydrofolate => ADP + Phosphate + 5-10-Methenyltetrahydrofolate  (cytosol)
   Genes: Ecoli_S20_assembly.RAST.CDS.2640 or Ecoli_S20_assembly.RAST.CDS.2640_mRNA

7. 5-methyltetrahydrofolate:NAD+ oxidoreductase, EC 1.5.1.20
   NAD + 5-Methyltetrahydrofolate <=> NADH + H+ + 5-10-Methylenetetrahydrofolate  (cytosol)
   Genes: Ecoli_S20_assembly.RAST.CDS.2847 or Ecoli_S20_assembly.RAST.CDS.2847_mRNA

8. 5,6,7,8-Tetrahydrofolate:NADP+ oxidoreductase, EC 1.5.1.3
   NADP + Tetrahydrofolate <=> NADPH + H+ + Dihydrofolate  (cytosol)
   Genes: (Ecoli_S20_assembly.RAST.CDS.321 or Ecoli_S20_assembly.RAST.CDS.321_mRNA) or (Ecoli_S20_assembly.RAST.CDS.1922 or Ecoli_S20_assembly.RAST.CDS.1922_mRNA)

9. Dihydrofolate:NADP+ oxidoreductase, EC 1.5.1.3
   NADP + Dihydrofolate <=> NADPH + H+ + Folate  (cytosol)
   Genes: (Ecoli_S20_assembly.RAST.CDS.321 or Ecoli_S20_assembly.RAST.CDS.321_mRNA) or (Ecoli_S20_assembly.RAST.CDS.1922 or Ecoli_S20_assembly.RAST.CDS.1922_mRNA)

Genes: Ecoli_S20_assembly.RAST.CDS.2847, Ecoli_S20_assembly.RAST.CDS.2847_mRNA, Ecoli_S20_assembly.RAST.CDS.4088, Ecoli_S20_assembly.RAST.CDS.2640, Ecoli_S20_assembly.RAST.CDS.2640_mRNA, Ecoli_S20_assembly.RAST.CDS.1806, Ecoli_S20_assembly.RAST.CDS.1806_mRNA, Ecoli_S20_assembly.RAST.CDS.1859, Ecoli_S20_assembly.RAST.CDS.1859_mRNA, Ecoli_S20_assembly.RAST.CDS.321, Ecoli_S20_assembly.RAST.CDS.321_mRNA, Ecoli_S20_assembly.RAST.CDS.1922, Ecoli_S20_assembly.RAST.CDS.1922_mRNA

Subsystem: One carbon pool by folate